Purine and Pyrimidine Biosynthesis in Pseudomonas putida KT2440
Subsystem of m9-EX_glc_e:2.48-EX_glcn_e:2.48-EX_fru_e:0.44Context_Model (extrevaro/e-merlin), a genome-scale metabolic model of Pseudomonas putida KT2440. It holds 22 reactions and 19 genes.
The model file names no subsystems; reactions are grouped by the subsystem or pathway that their identifiers have in BiGG, VMH, KEGG or MetaCyc, so a group may be only a fragment of its pathway.

- L-Aspartate + Carbamoyl phosphate → N-Carbamoyl-L-aspartate + H+ + Phosphate in the cytosol. Aspartate carbamoyltransferase (EC 2.1.3.2), encoded by PP_4998 and PP_4999.
- (S)-Dihydroorotate + H2O ⇌ N-Carbamoyl-L-aspartate + H+ in the cytosol. Dihydroorotase (EC 3.5.2.3), encoded by PP_1086.
- ATP C10H12N5O13P3 + L-Glutamine + H2O + UTP C9H11N2O15P3 → ADP C10H12N5O10P2 + CTP C9H12N3O14P3 + L-Glutamate + 2 H+ + Phosphate in the cytosol. CTP synthase (glutamine) (EC 6.3.4.2), encoded by PP_1610.
- (S)-Dihydroorotate + Ubiquinone-8 → Orotate C5H3N2O4 + Ubiquinol-8 in the cytosol. Dihydoorotic acid dehydrogenase (quinone8), encoded by PP_2095.
- Orotidine 5'-phosphate + Diphosphate ⇌ Orotate C5H3N2O4 + 5-Phospho-alpha-D-ribose 1-diphosphate in the cytosol. Orotate phosphoribosyltransferase (EC 2.4.2.10), encoded by PP_5291.
- L-Glutamine + H2O + 5-Phospho-alpha-D-ribose 1-diphosphate → L-Glutamate + Diphosphate + 5-Phospho-beta-D-ribosylamine in the cytosol. Glutamine phosphoribosyldiphosphate amidotransferase (EC 2.4.2.14), encoded by PP_2000.
- 10-Formyltetrahydrofolate + N1-(5-Phospho-D-ribosyl)glycinamide ⇌ N2-Formyl-N1-(5-phospho-D-ribosyl)glycinamide + H+ + 5,6,7,8-Tetrahydrofolate in the cytosol. Phosphoribosylglycinamide formyltransferase (EC 2.1.2.2), encoded by PP_1664.
- ATP C10H12N5O13P3 + N2-Formyl-N1-(5-phospho-D-ribosyl)glycinamide + L-Glutamine + H2O → ADP C10H12N5O10P2 + 2-(Formamido)-N1-(5-phospho-D-ribosyl)acetamidine + L-Glutamate + H+ + Phosphate in the cytosol. Phosphoribosylformylglycinamidine synthase (EC 6.3.5.3), encoded by PP_1037.
- ATP C10H12N5O13P3 + 2-(Formamido)-N1-(5-phospho-D-ribosyl)acetamidine → ADP C10H12N5O10P2 + 5-amino-1-(5-phospho-D-ribosyl)imidazole + 2 H+ + Phosphate in the cytosol. Phosphoribosylaminoimidazole synthase (EC 6.3.3.1), encoded by PP_1665.
- 5-amino-1-(5-phospho-D-ribosyl)imidazole + ATP C10H12N5O13P3 + Bicarbonate → 5-phosphoribosyl-5-carboxyaminoimidazole + ADP C10H12N5O10P2 + H+ + Phosphate in the cytosol. Phosphoribosylaminoimidazole carboxylase (EC 6.3.4.18), encoded by PP_5335.
- 5-amino-1-(5-phospho-D-ribosyl)imidazole-4-carboxylate ⇌ 5-phosphoribosyl-5-carboxyaminoimidazole in the cytosol. Phosphoribosylaminoimidazole carboxylase (mutase rxn) (EC 5.4.99.18), encoded by PP_5336.
- 10-Formyltetrahydrofolate + 5-Amino-1-(5-Phospho-D-ribosyl)imidazole-4-carboxamide ⇌ 5-Formamido-1-(5-phospho-D-ribosyl)imidazole-4-carboxamide + 5,6,7,8-Tetrahydrofolate in the cytosol. Phosphoribosylaminoimidazolecarboxamide formyltransferase (EC 2.1.2.3), encoded by PP_4822.
- H2O + IMP C10H11N4O8P ⇌ 5-Formamido-1-(5-phospho-D-ribosyl)imidazole-4-carboxamide in the cytosol. IMP cyclohydrolase (EC 2.1.2.3, 3.5.4.10), encoded by PP_4822.
- H2O + IMP C10H11N4O8P + NAD+ → H+ + NADH + Xanthosine 5'-phosphate in the cytosol. IMP dehydrogenase (EC 1.1.1.205), encoded by PP_1031.
- ATP C10H12N5O13P3 + L-Glutamine + H2O + Xanthosine 5'-phosphate → AMP C10H12N5O7P + L-Glutamate + GMP C10H12N5O8P + 2 H+ + Diphosphate in the cytosol. GMP synthase (EC 6.3.5.2), encoded by PP_1032.
- H+ + Orotidine 5'-phosphate → CO2 + UMP C9H11N2O9P in the cytosol. Orotidine-5'-phosphate decarboxylase (EC 4.1.1.23), encoded by PP_1815.
- 5-amino-1-(5-phospho-D-ribosyl)imidazole-4-carboxylate + L-Aspartate + ATP C10H12N5O13P3 → (S)-2-[5-Amino-1-(5-phospho-D-ribosyl)imidazole-4-carboxamido]succinate + ADP C10H12N5O10P2 + H+ + Phosphate in the cytosol. Phosphoribosylaminoimidazolesuccinocarboxamide synthase (EC 6.3.2.6), encoded by PP_1240.
- (S)-2-[5-Amino-1-(5-phospho-D-ribosyl)imidazole-4-carboxamido]succinate ⇌ 5-Amino-1-(5-Phospho-D-ribosyl)imidazole-4-carboxamide + Fumarate in the cytosol. Adenylosuccinate lyase (EC 4.3.2.2), encoded by PP_4016.
- (S)-Dihydroorotate + Fumarate → Orotate C5H3N2O4 + Succinate in the cytosol. Fumarate dependent DHORD (EC 1.3.98.1), encoded by PP_2095.
- N6-(1,2-Dicarboxyethyl)-AMP ⇌ AMP C10H12N5O7P + Fumarate in the cytosol. Adenylsuccinate lyase (EC 4.3.2.2), encoded by PP_4016.
- 5-amino-1-(5-phospho-D-ribosyl)imidazole-4-carboxylate + L-Aspartate + ATP C10H12N5O13P3 → (S)-2-[5-Amino-1-(5-phospho-D-ribosyl)imidazole-4-carboxamido]succinate + ADP C10H12N5O10P2 + H+ + Phosphate in the cytosol. Phosphoribosylaminoimidazolesuccinocarboxamide synthase (EC 6.3.2.6), encoded by PP_1240.
- L-Aspartate + GTP C10H12N5O14P3 + IMP C10H11N4O8P → N6-(1,2-Dicarboxyethyl)-AMP + GDP C10H12N5O11P2 + 2 H+ + Phosphate in the cytosol. Adenylosuccinate synthase (EC 6.3.4.4), encoded by PP_4889.

Genes: PP_4998, PP_4999, PP_1610, PP_2095, PP_1086, PP_1664, PP_2000, PP_1032, PP_4822, PP_1031, PP_1815, PP_5291, PP_1665, PP_1240, PP_1037, PP_4016, PP_4889, PP_5335, PP_5336